A KEGG organism pathway
Organism: Methanosarcina sp. Kolksee (Prokaryotes > Archaea > Methanobacteriota > Methanosarcina)
Derived from the reference map by orthology, which does not show that the pathway is active here.

Genes:
- MSKOL_0212: Sodium/potassium-transporting ATPase, alpha subunit [K01539; EC 7.2.2.13]
- MSKOL_0609: Sodium/potassium-transporting ATPase, alpha subunit [K01539; EC 7.2.2.13]
- MSKOL_1402: Enolase [K01689; EC 4.2.1.11]

This pathway is Cytoskeleton in muscle cells - Methanosarcina sp. Kolksee.
KEGG pathway mek04820
Class: Cellular Processes > Cell motility
